Fatty acid elongation in Rickettsia bellii (strain OSU 85-389)
Subsystem of Path2Models BMID000000140348, a genome-scale metabolic model of Rickettsia bellii (strain OSU 85-389). It holds 1 reaction and 1 gene.
The model assigns no subsystems; reactions are grouped by the KEGG pathway of their KEGG reaction, so a group may be only a fragment of its pathway. Arrows are two-way because the pipeline did not curate directions.

- CoA + 3-oxohexanoyl-CoA ⇌ acetyl-CoA(4-) + butanoyl-CoA in the intracellular. butanoyl-CoA:acetyl-CoA C-butanoyltransferase (EC 2.3.1.155, 2.3.1.16, 2.3.1.9), encoded by A1I_07215.